Arginine and proline metabolism in Saccharomyces cerevisiae S288C
Subsystem of Published model iND750, a genome-scale metabolic model of Saccharomyces cerevisiae S288C. It holds 32 reactions and 23 genes.
The model file names no subsystems; reactions are grouped by the subsystem or pathway that their identifiers have in BiGG, VMH, KEGG or MetaCyc, so a group may be only a fragment of its pathway.

- 4-Aminobutanoate + 2-Oxoglutarate -> L-Glutamate + Succinic semialdehyde in the cytosol. 4-aminobutyrate transaminase (EC 2.6.1.19), encoded by UGA1 [YGR019W].
- ATP + L-Glutamate -> ADP + L-Glutamate 5-phosphate in the cytosol. glutamate 5-kinase (EC 2.7.2.11), encoded by PRO1 [YDR300C].
- L-Glutamate 5-phosphate + H+ + NADPH -> L-Glutamate 5-semialdehyde + NADP+ + Phosphate in the cytosol. glutamate-5-semialdehyde dehydrogenase (EC 1.2.1.41), encoded by PRO2 [YOR323C].
- L-Glutamate 5-phosphate + H+ + NADH -> L-Glutamate 5-semialdehyde + NAD+ + Phosphate in the cytosol. glutamate-5-semialdehyde dehydrogenase (EC 1.2.1.41), encoded by PRO2 [YOR323C].
- H2O + NADP+ + Succinic semialdehyde -> 2 H+ + NADPH + Succinate in the cytosol. succinate-semialdehyde dehydrogenase (NADP) (EC 1.2.1.16, 1.2.1.79), encoded by UGA2 [YBR006W].
- S-Adenosyl-L-methionine + H+ -> S-Adenosylmethioninamine + CO2 in the cytosol. adenosylmethionine decarboxylase (EC 4.1.1.50), encoded by SPE2 [YOL052C].
- S-Adenosylmethioninamine + Putrescine -> 5-Methylthioadenosine + H+ + Spermidine in the cytosol. spermidine synthase (EC 2.5.1.16), encoded by SPE3 [YPR069C].
- H2O [cytosol] + Ubiquinone-6 [mitochondria] + Spermidine [cytosol] -> 1,3-Diaminopropane [cytosol] + 4-Aminobutanal [cytosol] + Ubiquinol-6 [mitochondria]. deoxyhypusine synthase, cytosolic/mitochondrial, encoded by DYS1 [YHR068W].
- Acetyl-CoA + Spermidine -> N1-Acetylspermidine + CoA + H+ in the cytosol. Spermidine acetyltransferase (EC 2.3.1.57), no gene assigned.
- 4-Guanidinobutanamide + H2O -> 4-Guanidinobutanoate + Ammonium in the cytosol. amidase (EC 3.5.1.4), encoded by AMD2 [YDR242W] or HER2 [YMR293C].
- N-Acetylputrescine + H2O + O2 -> Hydrogen peroxide + N4-Acetylaminobutanal + Ammonium in the cytosol. N-acetylputrescine: oxygen oxireductase (deaminating) (EC 1.4.3.4), no gene assigned.
- H2O + N4-Acetylaminobutanal + NAD+ -> 4-Acetamidobutanoate + 2 H+ + NADH in the cytosol. N4-Acetylaminobutanal:NAD+ oxidoreductase (EC 1.2.1.3), no gene assigned.
- N(omega)-(L-Arginino)succinate <-> L-Arginine + Fumarate in the cytosol. argininosuccinate lyase (EC 4.3.2.1), encoded by ARG4 [YHR018C].
- 2 ATP + L-Glutamine + H2O + Bicarbonate -> 2 ADP + Carbamoyl phosphate + L-Glutamate + 2 H+ + Phosphate in the cytosol. carbamoyl-phosphate synthase (glutamine-hydrolysing) (EC 6.3.5.5), encoded by CPA1 [YOR303W] and CPA2 [YJR109C].
- 2 ATP + L-Glutamine + H2O + Bicarbonate -> 2 ADP + Carbamoyl phosphate + L-Glutamate + 2 H+ + Phosphate in the nucleus. carbamoyl-phosphate synthase (glutamine-hydrolysing), nuclear (EC 6.3.5.5), encoded by URA2 [YJL130C].
- 2-Oxoglutarate + L-erythro-4-Hydroxyglutamate -> 4-Hydroxy-2-oxoglutarate + L-Glutamate in the cytosol. L-erythro-4-Hydroxyglutamate:2-oxoglutarate aminotransferase (EC 2.6.1.23), encoded by AAT2 [YLR027C].
- 2-Oxoglutarate + L-erythro-4-Hydroxyglutamate -> 4-Hydroxy-2-oxoglutarate + L-Glutamate in the peroxisome. L-erythro-4-Hydroxyglutamate:2-oxoglutarate aminotransferase, peroxisomal (EC 2.6.1.23), encoded by AAT2 [YLR027C].
- L-1-Pyrroline-3-hydroxy-5-carboxylate + 2 H+ + NADH -> trans-4-Hydroxy-L-proline + NAD+ in the cytosol. L-hydroxyproline reductase (NAD) (EC 1.5.1.12, 1.5.1.2), encoded by PRO3 [YER023W].
- L-1-Pyrroline-3-hydroxy-5-carboxylate + 2 H+ + NADPH -> trans-4-Hydroxy-L-proline + NADP+ in the cytosol. L-hydroxyproline reductase (NADP) (EC 1.5.1.12, 1.5.1.2), encoded by PRO3 [YER023W].
- trans-4-Hydroxy-L-proline + NAD+ -> L-1-Pyrroline-3-hydroxy-5-carboxylate + 2 H+ + NADH in the mitochondria. L-hydroxyproline dehydrogenase (NAD), mitochondrial (EC 1.5.1.12, 1.5.1.2), encoded by PUT2 [YHR037W].
- L-1-Pyrroline-3-hydroxy-5-carboxylate + 2 H2O + NAD+ -> L-erythro-4-Hydroxyglutamate + H+ + NADH in the mitochondria. L-1-pyrroline-3-hydroxy-5-carboxylate dehydrogenase (EC 1.2.1.88, 1.5.1, 1.5.1.12), encoded by PUT2 [YHR037W].
- L-4-Hydroxyglutamate semialdehyde + H2O + NAD+ <-> L-erythro-4-Hydroxyglutamate + 2 H+ + NADH in the mitochondria. L-4-hydroxyglutamate semialdehyde dehydrogenase, mitochondrial (EC 1.2.1, 1.2.1.88), encoded by PUT2 [YHR037W].
- 2-Oxoglutarate + L-erythro-4-Hydroxyglutamate -> 4-Hydroxy-2-oxoglutarate + L-Glutamate in the mitochondria. L-erythro-4-Hydroxyglutamate:2-oxoglutarate aminotransferase, mitochondrial (EC 2.6.1.23), encoded by AAT1 [YKL106W].
- N-Acetyl-L-glutamate 5-semialdehyde + L-Glutamate -> N2-Acetyl-L-ornithine + 2-Oxoglutarate in the mitochondria. acteylornithine transaminase, irreversible, mitochondrial (EC 2.6.1.11), encoded by ARG8 [YOL140W].
- N2-Acetyl-L-ornithine + L-Glutamate -> N-Acetyl-L-glutamate + Ornithine in the mitochondria. ornithine transacetylase, irreversible, mitochondrial (EC 2.3.1.35), encoded by ARG7 [YMR062C].
- N-Acetyl-L-glutamate + ATP -> N-Acetyl-L-glutamyl 5-phosphate + ADP in the mitochondria. acetylglutamate kinase, mitochondrial (EC 2.7.2.8), encoded by ARG56 [YER069W].
- L-1-Pyrroline-3-hydroxy-5-carboxylate + H2O + H+ <-> L-4-Hydroxyglutamate semialdehyde in the mitochondria. L-1-Pyrroline-3-hydroxy-5-carboxylate spontaneous conversion to L-4-Hydroxyglutamate semialdehyde, mitochondrial, no gene assigned.
- trans-4-Hydroxy-L-proline + NADP+ -> L-1-Pyrroline-3-hydroxy-5-carboxylate + 2 H+ + NADPH in the mitochondria. L-hydroxyproline dehydrogenase (NADP), mitochondrial (EC 1.5.1.12, 1.5.1.2), encoded by PUT2 [YHR037W].
- H+ + Ornithine -> CO2 + Putrescine in the cytosol. Ornithine Decarboxylase (EC 4.1.1.17), encoded by SPE1 [YKL184W].
- 2-Oxoglutarate + Ornithine -> L-Glutamate 5-semialdehyde + L-Glutamate in the cytosol. ornithine transaminase (EC 2.6.1.13), encoded by CAR2 [YLR438W].
- 1-Pyrroline-5-carboxylate + 2 H+ + NADPH -> NADP+ + L-Proline in the cytosol. pyrroline-5-carboxylate reductase (EC 1.5.1.2), encoded by PRO3 [YER023W].
- NAD+ + L-Proline -> 1-Pyrroline-5-carboxylate + 2 H+ + NADH in the mitochondria. proline oxidase (NAD), mitochondrial (EC 1.5.1.2, 1.5.99.8), encoded by PUT1 [YLR142W].